De Novo Triacylglycerol Biosynthesis TG(18:0/22:5(7Z,10Z,13Z,16Z,19Z)/22:4(7Z,10Z,13Z,16Z)) (PW170482)

Organism: Rattus norvegicus
Category: Metabolic
Propagated by homology from PW019706

Description
A triglyceride (TG, triacylglycerol, TAG, or triacylglyceride) is an ester derived from glycerol and three fatty acids. Triglycerides are the main constituents of body fat in humans and other animals, as well as vegetable fat. They are also present in the blood to enable the bidirectional transference of adipose fat and blood glucose from the liver, and are a major component of human skin oils. (Wikipedia) De novo biosynthesis of triglycerides is also known as the phosphatidic acid pathway, and it is mainly associated with the liver and adipose tissue. All membrane-localized enzymes are coloured dark green in the image. First, dihydroxyacetone phosphate (or glycerone phosphate) from glycolysis is used by the cytosolic enzyme glycerol-3-phosphate dehydrogenase [NAD(+)] to synthesize sn-glycerol 3-phosphate. Second, the mitochondrial outer membrane enzyme glycerol-3-phosphate acyltransferase esterifies an acyl-group to the sn-1 position of sn-glycerol 3-phosphate to form 1-acyl-sn-glycerol 3-phosphate (lysophosphatidic acid or LPA). The next three steps are localized to the endoplasmic reticulum membrane. The enzyme 1-acyl-sn-glycerol-3-phosphate acyltransferase converts LPA into phosphatidic acid (1,2-diacyl-sn-glycerol 3-phosphate) by esterifying an acyl-group to the sn-2 position of the glycerol backbone. Next, magnesium-dependent phosphatidate phosphatase catalyzes the conversion of phosphatidic acid into diacylglycerol. Last, the enzyme diacylglycerol O-acyltransferase synthesizes triacylglycerol from diacylglycerol and a fatty acyl-CoA.

Reactions among these elements
1. Dihydroxyacetone phosphate + NADH => Glycerol 3-phosphate + NAD; enzyme: Glycerol-3-phosphate dehydrogenase [NAD(+)], cytoplasmic
2. Stearoyl-CoA + Glycerol 3-phosphate => Coenzyme A + LysoPA(18:0/0:0); enzyme: Glycerol-3-phosphate acyltransferase (Gpat2), glycerol-3-phosphate acyltransferase
3. LysoPA(18:0/0:0) + Clupanodonoyl-CoA => Coenzyme A + PA(18:0/22:5(7Z,10Z,13Z,16Z,19Z)); enzyme: 1-Acyl-sn-glycerol-3-phosphate acyltransferase
4. PA(18:0/22:5(7Z,10Z,13Z,16Z,19Z)) + Water => DG(18:0/22:5(7Z,10Z,13Z,16Z,19Z)/0:0) + Phosphate; enzyme: Phosphatidate phosphatase
5. DG(18:0/22:5(7Z,10Z,13Z,16Z,19Z)/0:0) + Adrenoyl-CoA => TG(18:0/22:5(7Z,10Z,13Z,16Z,19Z)/22:4(7Z,10Z,13Z,16Z)) + Coenzyme A; enzyme: Diacylglycerol O-acyltransferase

Proteins
Glycerol-3-phosphate dehydrogenase [NAD(+)], cytoplasmic (Gpd1, Q5I0F4)

Metabolites
Adrenoyl-CoA; Clupanodonoyl-CoA; Coenzyme A; DG(18:0/22:5(7Z,10Z,13Z,16Z,19Z)/0:0); Dihydroxyacetone phosphate; Glycerol 3-phosphate; Hydrogen Ion; LysoPA(18:0/0:0); NAD; NADH; PA(18:0/22:5(7Z,10Z,13Z,16Z,19Z)); Phosphate; Stearoyl-CoA; TG(18:0/22:5(7Z,10Z,13Z,16Z,19Z)/22:4(7Z,10Z,13Z,16Z)); Water